EMBL GEMs Acetobacterium wieringae DSM 1911: Glyoxylate and dicarboxylate metabolism
Organism: Acetobacterium wieringae DSM 1911
3 reactions and 2 genes.
The model file names no subsystems; reactions are grouped by the subsystem or pathway that their identifiers have in BiGG, VMH, KEGG or MetaCyc, so a group may be only a fragment of its pathway.

1. Glycolate oxidase, EC 1.1.3.15
   Glycolate + O2 -> Glyoxylate + Hydrogen peroxide  (cytosol)
   Genes: WP_070370463.1

2. Serine-glyoxilate aminotransferase, EC 2.6.1.45
   Glyoxylate + L-Serine <-> Glycine + Hydroxypyruvate  (cytosol)

3. Glycine oxidase, EC 1.4.3.19, 1.4.3.3
   Glycine + H2O + O2 -> Glyoxylate + Hydrogen peroxide + Ammonium  (cytosol)
   Genes: WP_070372137.1